Cardiolipin Biosynthesis CL(10:0/14:1(11Z)/20:0/20:1(11Z)) (SMP0003630, PW004428)

Organism: Saccharomyces cerevisiae
Category: Metabolite Pathway / Metabolic

Summary
The biosynthesis of cardiolipin (CL) begins in the endoplasmic reticulum. Glycerone phosphate interacts with an NADPH resulting in the release of NADP and glycerol 3-phosphate. Glycerol 3-phosphate reacts with glycerol-3-phosphate O-acyltransferase resulting in the release of 1-acyl-sn-glycerol 3-phosphate (lysophosphatidic acid or LysoPA). The resulting compound reacts with an acyl-CoA via lysophosphatidate acyltransferase, resulting in the release of a phosphatidic acid (PA or 1,2-diacyl-sn-glycerol 3-phosphate). Phosphatidic acid is transported to the mitochondrial outer membrane. Once in, it gets transported into the mitochondrial inner membrane. The phosphatidic acid reacts with cytidine triphosphate through a phosphatidate cytidyltransferase resulting in the release of a CDP-diacylglycerol (CDP-DG). The resulting compound reacts with a glycerol 3-phosphate through a CDP-diacylglycerol-glycerol-3-phosphate 3-phosphatidyltransferase resulting in the release of cytidine monophosphate and phosphatidylglycerophosphate (PGP). PGP reacts with phosphatidylglycerophosphatase GEP4 resulting in the release of phosphatidylglycerol (PG). PG reacts with a CDP-DG through a cardiolipin synthase resulting in the release of CL and cytidine monophosphate. Cardiolipin remodelling begins with the removal of an acyl chain to form 1-monolysocardiolipin (1-MLCL) via the lipase Cld1p. This is followed by the enzyme Taz1p transferring an acyl chain from a phospholipid (e.g. phosphatidylcholine) to reform cardiolipin.

Reactions
1. Hydrogen Ion + Glycerone phosphate + NADPH => NADP + Glycerol 3-phosphate
2. (2E)-Hexadecenoyl-CoA + Glycerol 3-phosphate => Coenzyme A + 1-palmitoylglycerol 3-phosphate; catalysed by Glycerol-3-phosphate O-acyltransferase (GPT2, SCT1)
3. Palmityl-CoA + 1-palmitoylglycerol 3-phosphate => Coenzyme A + PA(10:0/14:1(11Z)); catalysed by oleoyl-CoA: lysophosphatidate acyltransferase (LOA1, ALE1, TGL4, SLC1, TGL5)
4. Transport: PA(10:0/14:1(11Z)) [Endoplasmic Reticulum] => PA(10:0/14:1(11Z)) [Mitochondrial Outer Membrane]; transporter: ERMES COMPLEX (MMM1, MDM12, MDM10, MDM34)
5. Transport: PA(10:0/14:1(11Z)) [Mitochondrial Outer Membrane] => PA(10:0/14:1(11Z)) [Inner Membrane]; transporter: Ups1/Mdm35p heterodimer (UPS1, MDM35)
6. Cytidine triphosphate + Hydrogen Ion + PA(10:0/14:1(11Z)) => CDP-DG(10:0/14:1(11Z)) + Pyrophosphate; catalysed by Phosphatidate cytidylyltransferase (CDS1, TAM41); EC 2.7.7.41
7. CDP-DG(10:0/14:1(11Z)) + Glycerol 3-phosphate => Cytidine monophosphate + PGP(16:0/16:0) + Hydrogen Ion; catalysed by CDP-diacylglycerol--glycerol-3-phosphate 3-phosphatidyltransferase (PGS1); EC 2.7.8.5
8. Water + PGP(16:0/16:0) => PG(16:0/16:0) + Phosphate; catalysed by Phosphatidylglycerophosphatase GEP4, mitochondrial (GEP4); EC 3.1.3.27
9. CDP-DG(20:0/20:1(11Z)) + PG(16:0/16:0) => Cytidine monophosphate + Hydrogen Ion + CL(10:0/14:1(11Z)/20:0/20:1(11Z)); catalysed by Cardiolipin synthase (CMP-forming) (CRD1); EC 2.7.8.41
10. CL(10:0/14:1(11Z)/20:0/20:1(11Z)) => CL(10:0/14:1(11Z)/20:0/20:1(11Z)) (the change is not specified)
11. CL(10:0/14:1(11Z)/20:0/20:1(11Z)) => 1-MLCL(0:0/16:0/16:0/16:0); catalysed by lipase Cldp1 (CENPK1137D_3078)
12. 1-MLCL(0:0/16:0/16:0/16:0) => 2-MLCL(16:0/16:0/16:0/0:0)
13. 2-MLCL(16:0/16:0/16:0/0:0) => 2-MLCL(16:0/16:0/16:0/0:0) (the change is not specified)
14. 2-MLCL(16:0/16:0/16:0/0:0) => CL(10:0/14:1(11Z)/20:0/20:1(11Z)); catalysed by transacylase Taz1p (CENPK1137D_1833)

Proteins
Glycerol-3-phosphate O-acyltransferase 2 (GPT2, P36148); Glycerol-3-phosphate O-acyltransferase 1 (SCT1, P32784); acyl-CoA:lyso-phospholipid acyltransferase (ALE1, Q08548); Probable 1-acyl-sn-glycerol-3-phosphate acyltransferase (SLC1, P33333); Lipase 4 (TGL4, P36165); Lysophosphatidic acid:oleoyl-CoA acyltransferase 1 (LOA1, Q06508); Lipase 5 (TGL5, Q12043); CDP-diacylglycerol--glycerol-3-phosphate 3-phosphatidyltransferase (PGS1, P25578); Phosphatidate cytidylyltransferase, mitochondrial (TAM41, P53230); Phosphatidylglycerophosphatase GEP4, mitochondrial (GEP4, P38812); Protein UPS1, mitochondrial (UPS1, Q05776); Mitochondrial distribution and morphology protein 34 (MDM34, P53083); Phosphatidate cytidylyltransferase (CDS1, P38221); Mitochondrial distribution and morphology protein 35 (MDM35, O60200); Maintenance of mitochondrial morphology protein 1 (MMM1, P41800); Mitochondrial distribution and morphology protein 10 (MDM10, P18409); Mitochondrial distribution and morphology protein 12 (MDM12, Q92328); Cardiolipin synthase (CMP-forming) (CRD1, Q07560); lipase Cldp1 (CENPK1137D_3078, N1P9W4); transacylase Taz1p (CENPK1137D_1833, N1NWI7)

Metabolites
(2E)-Hexadecenoyl-CoA; 1-MLCL(0:0/16:0/16:0/16:0); 1-palmitoylglycerol 3-phosphate; 2-MLCL(16:0/16:0/16:0/0:0); CDP-DG(10:0/14:1(11Z)); CDP-DG(20:0/20:1(11Z)); CL(10:0/14:1(11Z)/20:0/20:1(11Z)); Coenzyme A; Cytidine monophosphate; Cytidine triphosphate; Glycerol 3-phosphate; Glycerone phosphate; Hydrogen Ion; NADP; NADPH; PA(10:0/14:1(11Z)); PG(16:0/16:0); PGP(16:0/16:0); Palmityl-CoA; Phosphate; Pyrophosphate; Water

References
PMID 8196651, PMID 7961476, PMID 15210723, PMID 7476212, PMID 8789261, PMID 9169874, PMID 11544256, PMID 8196765, PMID 24374639, PMID 7608137, PMID 1332308, PMID 8972579, PMID 8203164